A KEGG organism pathway
Organism: Aeromonas hydrophila ML09-119 (Prokaryotes > Bacteria > other Gammaproteobacteria > Aeromonas)
The steps and any description are KEGG's general ones. This genome's genes are matched to them by orthology.

[Reaction sequence 1]
(1) Acetyl-CoA <=> Acetyl phosphate. Acetyl-CoA + Orthophosphate <=> CoA + Acetyl phosphate (R00230, EC 2.3.1.8). Catalysed by phosphate acetyltransferase: AHML_04510; putative phosphotransacetylase: AHML_07215.
(2) Acetyl phosphate <=> Acetate. ATP + Acetate <=> ADP + Acetyl phosphate (R00315, EC 2.7.2.1). Catalysed by acetate kinase: AHML_04515, AHML_18970.

[Further reactions]
* L-Cysteate => Taurine. L-Cysteate <=> Taurine + CO2 (R01682, EC 4.1.1.15). Catalysed by glutamate decarboxylase: AHML_18535.
* L-Glutamate => 2-Oxoglutarate. L-Glutamate + NAD+ + H2O <=> 2-Oxoglutarate + Ammonia + NADH + H+ (R00243, EC 1.4.1.2). Catalysed by glutamate dehydrogenase: AHML_11495.
* Taurine => 5-L-Glutamyl-taurine. (5-L-Glutamyl)-peptide + Taurine <=> Peptide + 5-L-Glutamyl-taurine (R01687, EC 2.3.2.2). Catalysed by gamma-glutamyltranspeptidase / glutathione hydrolase: AHML_16440.
* L-Alanine <=> Pyruvate. L-Alanine + NAD+ + H2O <=> Pyruvate + Ammonia + NADH + H+ (R00396, EC 1.4.1.1). Catalysed by alanine dehydrogenase: AHML_01215.
* 3-Sulfino-L-alanine => Hypotaurine. 3-Sulfino-L-alanine <=> Hypotaurine + CO2 (R02466, EC 4.1.1.15). Catalysed by glutamate decarboxylase: AHML_18535.

The pathway described above: Taurine and hypotaurine metabolism - Aeromonas hydrophila ML09-119
KEGG pathway ahy00430
Class: Metabolism > Metabolism of other amino acids

[Modules complete in this genome]
* Phosphate acetyltransferase-acetate kinase pathway, acetyl-CoA => acetate (M00579)
